Pool reactions in Homo sapiens
Subsystem of blankName (saracardoso/Metabolic_Models), a genome-scale metabolic model of Homo sapiens. It holds 25 reactions and 19 genes.

- 1-acylglycerol-VLDL pool + H2O => glycerol + fatty acid-VLDL pool in the cytosol. MAR00010 (EC 3.1.1.23), encoded by MGLL or ABHD12 or ABHD6. Closed in the default model.
- 0.5 fatty acid-chylomicron pool + 0.5 fatty acid-VLDL pool => fatty acid-uptake pool in the extracellular. MAR00011, no gene assigned. Closed in the default model.
- fatty acid-uptake pool => 0.0001 (10Z)-heptadecenoic acid + 0.0001 (11Z,14Z)-eicosadienoic acid + 0.0001 (11Z,14Z,17Z)-eicosatrienoic acid + 0.0001 (13Z)-eicosenoic acid + 0.0001 (13Z)-octadecenoic acid + 0.0001 (13Z,16Z)-docosadienoic acid + 0.0001 (4Z,7Z,10Z,13Z,16Z)-DPA + 0.0001 (6Z,9Z)-octadecadienoic acid + 0.0001 (6Z,9Z,12Z,15Z,18Z)-TPA + 0.0001 (6Z,9Z,12Z,15Z,18Z,21Z)-THA + 0.0001 (7Z)-octadecenoic acid + 0.0001 (7Z)-tetradecenoic acid + 0.0001 (9E)-tetradecenoic acid + 0.0001 (9Z,12Z,15Z,18Z)-TTA + 0.0001 (9Z,12Z,15Z,18Z,21Z)-TPA + 0.0001 10,13,16,19-docosatetraenoic acid + 0.0001 10,13,16-docosatriynoic acid + 0.0001 12,15,18,21-tetracosatetraenoic acid + 0.0001 13,16,19-docosatrienoic acid + 0.0001 7-palmitoleic acid + 0.0001 8,11-eicosadienoic acid + 0.0001 9-eicosenoic acid + 0.0001 9-heptadecylenic acid + 0.0001 adrenic acid + 0.0082 arachidonate + 0.0001 behenic acid + 0.0001 cerotic acid + 0.0001 cis-cetoleic acid + 0.0001 cis-erucic acid + 0.0001 cis-gondoic acid + 0.0001 cis-vaccenic acid + 0.0041 DHA + 0.002 dihomo-gamma-linolenate + 0.0001 DPA + 0.0001 eicosanoate + 0.0001 elaidate + 0.001 EPA + 0.0001 gamma-linolenate + 0.0001 henicosanoic acid + 0.0001 lauric acid + 0.0001 lignocerate + 0.1535 linoleate + 0.0092 linolenate + 0.0001 margaric acid + 0.0001 mead acid + 0.0338 myristic acid + 0.0001 nervonic acid + 0.0001 nonadecylic acid + 0.3837 oleate + 0.0001 omega-3-arachidonic acid + 0.3015 palmitate + 0.0522 palmitolate + 0.0001 pentadecylic acid + 0.0001 physeteric acid + 0.046 stearate + 0.0001 stearidonic acid + 0.0001 tricosanoic acid + 0.0001 tridecylic acid + 0.0001 ximenic acid in the extracellular. MAR00012, no gene assigned. Closed in the default model.
- HDL => 20 cholesterol + 160 cholesterol-ester pool + HDL remnant in the extracellular. MAR00013 (EC 3.1.1.34), encoded by LPL. Closed in the default model.
- LDL => 680 cholesterol + 1515 cholesterol-ester pool + LDL remnant in the extracellular. MAR00014 (EC 3.1.1.34), encoded by LPL.
- 2 bile-PC pool + PC-LD pool + PE-LD pool => phospholipids extracellular pool in the extracellular. MAR00477, no gene assigned. Closed in the default model.
- 4(R)-hydroxy-dodec-(6Z)-enoate + CoA => (2E)-dodecenoyl-CoA + H+ + O2 in the mitochondria. MAR01185, no gene assigned.
- 4(S)-hydroxy-dodec-(6Z)-enoate + CoA => (2E)-dodecenoyl-CoA + H+ + O2 in the mitochondria. MAR01227, no gene assigned.
- HDL remnant => 2 apoA1 + 30 H+ + 90 PC-LD pool + 25 PE-LD pool + 30 PS-LD pool + 75 SM pool in the lysosome. MAR05233, no gene assigned. Closed in the default model.
- 2 apoA1 + 20 cholesterol + 160 cholesterol-ester pool + 30 H+ + 90 PC-LD pool + 25 PE-LD pool + 30 PS-LD pool + 75 SM pool => HDL in the endoplasmic reticulum. MAR05234, no gene assigned. Closed in the default model.
- LDL remnant => 25 2-lysolecithin pool + apoB100 + 110 CDP-diacylglycerol-LD-PI pool + 220 H+ + 425 PC-LD pool + 30 PE-LD pool + 160 SM pool in the lysosome. MAR05238, no gene assigned.
- 25 2-lysolecithin pool + apoB100 + 110 CDP-diacylglycerol-LD-PI pool + 680 cholesterol + 1515 cholesterol-ester pool + 220 H+ + 425 PC-LD pool + 30 PE-LD pool + 160 SM pool => LDL in the endoplasmic reticulum. MAR05239, no gene assigned. Closed in the default model.
- VLDL remnant => 165 2-lysolecithin pool + apoB100 + 7 apoE + 500 cholesterol + 1645 cholesterol-ester pool + H+ + 2165 PC-LD pool + 185 PE-LD pool + PI pool + 755 SM pool in the lysosome. MAR05243, no gene assigned.
- cholesterol-ester pool => 0.0004 cholesterol-ester-10,13,16,19-docosa + 0.0004 cholesterol-ester-10,13,16-docosa + 0.0004 cholesterol-ester-10-hepta + 0.0004 cholesterol-ester-11,14,17-eico + 0.0004 cholesterol-ester-11,14-eicosa + 0.0004 cholesterol-ester-11-docose + 0.0004 cholesterol-ester-11-eico + 0.0004 cholesterol-ester-12,15,18,21-tetracosa + 0.0004 cholesterol-ester-13,16,19-doco + 0.0004 cholesterol-ester-13,16-docosa + 0.0004 cholesterol-ester-13-docose + 0.0004 cholesterol-ester-13-eicose + 0.0004 cholesterol-ester-13-octade + 0.0004 cholesterol-ester-15-tetra + 0.0278 cholesterol-ester-4,7,10,13,16,19-doco + 0.0038 cholesterol-ester-4,7,10,13,16-docosa + 0.0116 cholesterol-ester-5,8,11,14,17-eico + 0.0004 cholesterol-ester-5,8,11-eico + 0.0004 cholesterol-ester-5-tetra + 0.0004 cholesterol-ester-6,9,12,15,18,21-tetra + 0.0004 cholesterol-ester-6,9,12,15,18-tetraco + 0.0025 cholesterol-ester-6,9,12,15-octa + 0.0004 cholesterol-ester-6,9-octa + 0.0059 cholesterol-ester-7,10,13,16,19-docosa + 0.0014 cholesterol-ester-7,10,13,16-docosa + 0.0004 cholesterol-ester-7-hexa + 0.0004 cholesterol-ester-7-octade + 0.0004 cholesterol-ester-7-tetrade + 0.0115 cholesterol-ester-8,11,14,17-eico + 0.0004 cholesterol-ester-8,11-eico + 0.0004 cholesterol-ester-9,12,15,18,21-tetra + 0.0004 cholesterol-ester-9,12,15,18-tetraco + 0.0004 cholesterol-ester-9-eicose + 0.0004 cholesterol-ester-9-heptade + 0.0004 cholesterol-ester-9-octa + 0.0004 cholesterol-ester-9-tetrade + 0.1083 cholesterol-ester-arach + 0.025 cholesterol-ester-cis-vac + 0.0215 cholesterol-ester-dihomo-gamma + 0.0004 cholesterol-ester-docosa + 0.0004 cholesterol-ester-eico + 0.0029 cholesterol-ester-gamma-lin + 0.0004 cholesterol-ester-heneico + 0.0004 cholesterol-ester-hepta + 0.0004 cholesterol-ester-hexacosa + 0.0004 cholesterol-ester-hexecose + 0.0004 cholesterol-ester-laur + 0.1915 cholesterol-ester-lin + 0.0084 cholesterol-ester-linolen + 0.0133 cholesterol-ester-myrist + 0.0004 cholesterol-ester-nanode + 0.1545 cholesterol-ester-ol + 0.222 cholesterol-ester-palm + 0.0219 cholesterol-ester-palmn + 0.0004 cholesterol-ester-penta + 0.1498 cholesterol-ester-stea + 0.0004 cholesterol-ester-tetraco + 0.0004 cholesterol-ester-trico + 0.0004 cholesterol-ester-tridec in the lysosome. cholesterol-ester pool formation and breakdown, no gene assigned. Closed in the default model.
- 165 2-lysolecithin pool + apoB100 + 7 apoE + 500 cholesterol + 1645 cholesterol-ester pool + H+ + 2165 PC-LD pool + 185 PE-LD pool + PI pool + 755 SM pool + 10385 TAG-VLDL pool => VLDL in the endoplasmic reticulum. MAR05244, no gene assigned. Closed in the default model.
- chylomicron remnant => 2-lysolecithin pool + apoB48 + apoE + 2 cholesterol + 3 cholesterol-ester pool + 2 H+ + PC-LD pool + PE-LD pool + PI pool + PS-LD pool + SM pool + 90 TAG-chylomicron pool in the lysosome. MAR05247, no gene assigned.
- TAG-extraction => 0.5 TAG-chylomicron pool + 0.5 TAG-VLDL pool in the extracellular. MAR09022, no gene assigned.
- 1-acylglycerol-3P pool <=> 0.0004 1-acylglycerol-3P-10,13,16,19-doco + 0.0004 1-acylglycerol-3P-10,13,16-docosa + 0.0004 1-acylglycerol-3P-10-heptade + 0.0004 1-acylglycerol-3P-11,14,17-eico + 0.0004 1-acylglycerol-3P-11,14-eicosa + 0.0004 1-acylglycerol-3P-11-docose + 0.0004 1-acylglycerol-3P-11-eico + 0.0004 1-acylglycerol-3P-12,15,18,21-tetra + 0.0004 1-acylglycerol-3P-13,16,19-doco + 0.0004 1-acylglycerol-3P-13,16-docosa + 0.0004 1-acylglycerol-3P-13-docose + 0.0004 1-acylglycerol-3P-13-eicose + 0.0004 1-acylglycerol-3P-13-octade + 0.0004 1-acylglycerol-3P-15-tetra + 0.0278 1-acylglycerol-3P-4,7,10,13,16,19-doco + 0.0038 1-acylglycerol-3P-4,7,10,13,16-docosa + 0.0116 1-acylglycerol-3P-5,8,11,14,17-eico + 0.0004 1-acylglycerol-3P-5,8,11-eico + 0.0004 1-acylglycerol-3P-5-tetrade + 0.0004 1-acylglycerol-3P-6,9,12,15,18,21-tetra + 0.0004 1-acylglycerol-3P-6,9,12,15,18-tetraco + 0.0025 1-acylglycerol-3P-6,9,12,15-octa + 0.0004 1-acylglycerol-3P-6,9-octa + 0.0059 1-acylglycerol-3P-7,10,13,16,19-docosa + 0.0014 1-acylglycerol-3P-7,10,13,16-docosa + 0.0004 1-acylglycerol-3P-7-hexade + 0.0004 1-acylglycerol-3P-7-octade + 0.0004 1-acylglycerol-3P-7-tetrade + 0.0115 1-acylglycerol-3P-8,11,14,17-eico + 0.0004 1-acylglycerol-3P-8,11-eico + 0.0004 1-acylglycerol-3P-9,12,15,18,21-tetra + 0.0004 1-acylglycerol-3P-9,12,15,18-tetraco + 0.0004 1-acylglycerol-3P-9-eicose + 0.0004 1-acylglycerol-3P-9-heptade + 0.0004 1-acylglycerol-3P-9-octade + 0.0004 1-acylglycerol-3P-9-tetrade + 0.1083 1-acylglycerol-3P-arach + 0.025 1-acylglycerol-3P-cis-vac + 0.0215 1-acylglycerol-3P-dihomo-gamma + 0.0004 1-acylglycerol-3P-docosa + 0.0004 1-acylglycerol-3P-eico + 0.0029 1-acylglycerol-3P-gamma-lin + 0.0004 1-acylglycerol-3P-heneico + 0.0004 1-acylglycerol-3P-heptade + 0.0004 1-acylglycerol-3P-hexacosa + 0.0004 1-acylglycerol-3P-hexecose + 0.0004 1-acylglycerol-3P-laur + 0.1915 1-acylglycerol-3P-lin + 0.0084 1-acylglycerol-3P-linolen + 0.0133 1-acylglycerol-3P-myrist + 0.0004 1-acylglycerol-3P-nanode + 0.1545 1-acylglycerol-3P-ol + 0.222 1-acylglycerol-3P-palm + 0.0219 1-acylglycerol-3P-palmn + 0.0004 1-acylglycerol-3P-pentade + 0.1498 1-acylglycerol-3P-stea + 0.0004 1-acylglycerol-3P-tetraco + 0.0004 1-acylglycerol-3P-trico + 0.0004 1-acylglycerol-3P-tridec in the cytosol. 1-acylglycerol-3-phosphate pool formation and breakdown, no gene assigned.
- 0.0001 1-acylglycerol-3P-10,13,16,19-doco + 0.0001 1-acylglycerol-3P-10,13,16-docosa + 0.0001 1-acylglycerol-3P-10-heptade + 0.0001 1-acylglycerol-3P-11,14,17-eico + 0.0001 1-acylglycerol-3P-11,14-eicosa + 0.0001 1-acylglycerol-3P-11-docose + 0.0001 1-acylglycerol-3P-11-eico + 0.0001 1-acylglycerol-3P-12,15,18,21-tetra + 0.0001 1-acylglycerol-3P-13,16,19-doco + 0.0001 1-acylglycerol-3P-13,16-docosa + 0.0001 1-acylglycerol-3P-13-docose + 0.0001 1-acylglycerol-3P-13-eicose + 0.0001 1-acylglycerol-3P-13-octade + 0.0001 1-acylglycerol-3P-15-tetra + 0.0081 1-acylglycerol-3P-4,7,10,13,16,19-doco + 0.0016 1-acylglycerol-3P-4,7,10,13,16-docosa + 0.0003 1-acylglycerol-3P-5,8,11,14,17-eico + 0.0001 1-acylglycerol-3P-5,8,11-eico + 0.0001 1-acylglycerol-3P-5-tetrade + 0.0001 1-acylglycerol-3P-6,9,12,15,18,21-tetra + 0.0001 1-acylglycerol-3P-6,9,12,15,18-tetraco + 0.0025 1-acylglycerol-3P-6,9,12,15-octa + 0.0001 1-acylglycerol-3P-6,9-octa + 0.0018 1-acylglycerol-3P-7,10,13,16,19-docosa + 0.0032 1-acylglycerol-3P-7,10,13,16-docosa + 0.0229 1-acylglycerol-3P-7-hexade + 0.0001 1-acylglycerol-3P-7-octade + 0.0001 1-acylglycerol-3P-7-tetrade + 0.0001 1-acylglycerol-3P-8,11,14,17-eico + 0.0001 1-acylglycerol-3P-8,11-eico + 0.0001 1-acylglycerol-3P-9,12,15,18,21-tetra + 0.0001 1-acylglycerol-3P-9,12,15,18-tetraco + 0.0001 1-acylglycerol-3P-9-eicose + 0.0001 1-acylglycerol-3P-9-heptade + 0.0001 1-acylglycerol-3P-9-octade + 0.0001 1-acylglycerol-3P-9-tetrade + 0.0521 1-acylglycerol-3P-arach + 0.0217 1-acylglycerol-3P-cis-vac + 0.0023 1-acylglycerol-3P-dihomo-gamma + 0.0001 1-acylglycerol-3P-docosa + 0.0001 1-acylglycerol-3P-eico + 0.003 1-acylglycerol-3P-gamma-lin + 0.0001 1-acylglycerol-3P-heneico + 0.0001 1-acylglycerol-3P-heptade + 0.0001 1-acylglycerol-3P-hexacosa + 0.0001 1-acylglycerol-3P-hexecose + 0.0001 1-acylglycerol-3P-laur + 0.281 1-acylglycerol-3P-lin + 0.0119 1-acylglycerol-3P-linolen + 0.0024 1-acylglycerol-3P-myrist + 0.0001 1-acylglycerol-3P-nanode + 0.4226 1-acylglycerol-3P-ol + 0.12 1-acylglycerol-3P-palm + 0.0001 1-acylglycerol-3P-palmn + 0.0001 1-acylglycerol-3P-pentade + 0.0384 1-acylglycerol-3P-stea + 0.0001 1-acylglycerol-3P-tetraco + 0.0001 1-acylglycerol-3P-trico + 0.0001 1-acylglycerol-3P-tridec => 1-acylglycerol-3P-bile-PC pool in the cytosol. MAR00561, no gene assigned. PMID 3111757.
- acyl-CoA pool => 0.0004 (10Z)-heptadecenoyl-CoA + 0.0004 (11Z)-docosenoyl-CoA + 0.0004 (11Z)-eicosenoyl-CoA + 0.0004 (11Z,14Z)-eicosadienoyl-CoA + 0.0004 (11Z,14Z,17Z)-eicosatrienoyl-CoA + 0.0004 (13Z)-docosenoyl-CoA + 0.0004 (13Z)-eicosenoyl-CoA + 0.0004 (13Z)-octadecenoyl-CoA + 0.0004 (13Z,16Z)-docosadienoyl-CoA + 0.0004 (15Z)-tetracosenoyl-CoA + 0.0038 (4Z,7Z,10Z,13Z,16Z)-docosapentaenoyl-CoA + 0.0278 (4Z,7Z,10Z,13Z,16Z,19Z)-docosahexaenoyl-CoA + 0.0004 (5Z,8Z,11Z)-eicosatrienoyl-CoA + 0.0116 (5Z,8Z,11Z,14Z,17Z)-eicosapentaenoyl-CoA + 0.0004 (6Z,9Z)-octadecadienoyl-CoA + 0.0025 (6Z,9Z,12Z,15Z)-octadecatetraenoyl-CoA + 0.0004 (6Z,9Z,12Z,15Z,18Z)-tetracosapentaenoyl-CoA + 0.0004 (6Z,9Z,12Z,15Z,18Z,21Z)-tetracosahexaenoyl-CoA + 0.0004 (7Z)-octadecenoyl-CoA + 0.0004 (7Z)-tetradecenoyl-CoA + 0.0014 (7Z,10Z,13Z,16Z)-docosatetraenoyl-CoA + 0.0059 (7Z,10Z,13Z,16Z,19Z)-docosapentaenoyl-CoA + 0.0004 (8Z,11Z)-eicosadienoyl-CoA + 0.0115 (8Z,11Z,14Z,17Z)-eicosatetraenoyl-CoA + 0.0004 (9E)-octadecenoyl-CoA + 0.0004 (9E)-tetradecenoyl-CoA + 0.0004 (9Z,12Z,15Z,18Z)-tetracosatetraenoyl-CoA + 0.0004 (9Z,12Z,15Z,18Z,21Z)-tetracosapentaenoyl-CoA + 0.0004 10,13,16,19-docosatetraenoyl-CoA + 0.0004 10,13,16-docosatrienoyl-CoA + 0.0004 12,15,18,21-tetracosatetraenoyl-CoA + 0.0004 13,16,19-docosatrienoyl-CoA + 0.0004 5-tetradecenoyl-CoA + 0.0004 7-hexadecenoyl-CoA + 0.0004 9-eicosenoyl-CoA + 0.0004 9-heptadecenoyl-CoA + 0.1083 arachidonyl-CoA + 0.025 cis-vaccenoyl-CoA + 0.0215 dihomo-gamma-linolenoyl-CoA + 0.0004 docosanoyl-CoA + 0.0004 eicosanoyl-CoA + 0.0029 gamma-linolenoyl-CoA + 0.0004 heneicosanoyl-CoA + 0.0004 heptadecanoyl-CoA + 0.0004 hexacosanoyl-CoA + 0.0004 hexacosenoyl-CoA + 0.0004 lauroyl-CoA + 0.0084 linolenoyl-CoA + 0.1915 linoleoyl-CoA + 0.0133 myristoyl-CoA + 0.0004 nonadecanoyl-CoA + 0.1545 oleoyl-CoA + 0.0219 palmitoleoyl-CoA + 0.222 palmitoyl-CoA + 0.0004 pentadecanoyl-CoA + 0.1498 stearoyl-CoA + 0.0004 tetracosanoyl-CoA + 0.0004 tricosanoyl-CoA + 0.0004 tridecanoyl-CoA in the cytosol. acyl-CoA pool formation and breakdown, no gene assigned. Closed in the default model.
- 0.0001 (10Z)-heptadecenoyl-CoA + 0.0001 (11Z)-docosenoyl-CoA + 0.0001 (11Z)-eicosenoyl-CoA + 0.0001 (11Z,14Z)-eicosadienoyl-CoA + 0.0001 (11Z,14Z,17Z)-eicosatrienoyl-CoA + 0.0001 (13Z)-docosenoyl-CoA + 0.0001 (13Z)-eicosenoyl-CoA + 0.0001 (13Z)-octadecenoyl-CoA + 0.0001 (13Z,16Z)-docosadienoyl-CoA + 0.0001 (15Z)-tetracosenoyl-CoA + 0.0016 (4Z,7Z,10Z,13Z,16Z)-docosapentaenoyl-CoA + 0.0081 (4Z,7Z,10Z,13Z,16Z,19Z)-docosahexaenoyl-CoA + 0.0001 (5Z,8Z,11Z)-eicosatrienoyl-CoA + 0.0003 (5Z,8Z,11Z,14Z,17Z)-eicosapentaenoyl-CoA + 0.0001 (6Z,9Z)-octadecadienoyl-CoA + 0.0025 (6Z,9Z,12Z,15Z)-octadecatetraenoyl-CoA + 0.0001 (6Z,9Z,12Z,15Z,18Z)-tetracosapentaenoyl-CoA + 0.0001 (6Z,9Z,12Z,15Z,18Z,21Z)-tetracosahexaenoyl-CoA + 0.0001 (7Z)-octadecenoyl-CoA + 0.0001 (7Z)-tetradecenoyl-CoA + 0.0032 (7Z,10Z,13Z,16Z)-docosatetraenoyl-CoA + 0.0018 (7Z,10Z,13Z,16Z,19Z)-docosapentaenoyl-CoA + 0.0001 (8Z,11Z)-eicosadienoyl-CoA + 0.0001 (8Z,11Z,14Z,17Z)-eicosatetraenoyl-CoA + 0.0001 (9E)-octadecenoyl-CoA + 0.0001 (9E)-tetradecenoyl-CoA + 0.0001 (9Z,12Z,15Z,18Z)-tetracosatetraenoyl-CoA + 0.0001 (9Z,12Z,15Z,18Z,21Z)-tetracosapentaenoyl-CoA + 0.0001 10,13,16,19-docosatetraenoyl-CoA + 0.0001 10,13,16-docosatrienoyl-CoA + 0.0001 12,15,18,21-tetracosatetraenoyl-CoA + 0.0001 13,16,19-docosatrienoyl-CoA + 0.0001 5-tetradecenoyl-CoA + 0.0229 7-hexadecenoyl-CoA + 0.0001 9-eicosenoyl-CoA + 0.0001 9-heptadecenoyl-CoA + 0.0521 arachidonyl-CoA + 0.0217 cis-vaccenoyl-CoA + 0.0023 dihomo-gamma-linolenoyl-CoA + 0.0001 docosanoyl-CoA + 0.0001 eicosanoyl-CoA + 0.003 gamma-linolenoyl-CoA + 0.0001 heneicosanoyl-CoA + 0.0001 heptadecanoyl-CoA + 0.0001 hexacosanoyl-CoA + 0.0001 hexacosenoyl-CoA + 0.0001 lauroyl-CoA + 0.0119 linolenoyl-CoA + 0.281 linoleoyl-CoA + 0.0024 myristoyl-CoA + 0.0001 nonadecanoyl-CoA + 0.4226 oleoyl-CoA + 0.0001 palmitoleoyl-CoA + 0.12 palmitoyl-CoA + 0.0001 pentadecanoyl-CoA + 0.0384 stearoyl-CoA + 0.0001 tetracosanoyl-CoA + 0.0001 tricosanoyl-CoA + 0.0001 tridecanoyl-CoA => acyl-CoA-bile-PC pool in the cytosol. MAR00553, no gene assigned. PMID 3111757.
- cholesterol-ester pool <=> 0.0004 cholesterol-ester-10,13,16,19-docosa + 0.0004 cholesterol-ester-10,13,16-docosa + 0.0004 cholesterol-ester-10-hepta + 0.0004 cholesterol-ester-11,14,17-eico + 0.0004 cholesterol-ester-11,14-eicosa + 0.0004 cholesterol-ester-11-docose + 0.0004 cholesterol-ester-11-eico + 0.0004 cholesterol-ester-12,15,18,21-tetracosa + 0.0004 cholesterol-ester-13,16,19-doco + 0.0004 cholesterol-ester-13,16-docosa + 0.0004 cholesterol-ester-13-docose + 0.0004 cholesterol-ester-13-eicose + 0.0004 cholesterol-ester-13-octade + 0.0004 cholesterol-ester-15-tetra + 0.0278 cholesterol-ester-4,7,10,13,16,19-doco + 0.0038 cholesterol-ester-4,7,10,13,16-docosa + 0.0116 cholesterol-ester-5,8,11,14,17-eico + 0.0004 cholesterol-ester-5,8,11-eico + 0.0004 cholesterol-ester-5-tetra + 0.0004 cholesterol-ester-6,9,12,15,18,21-tetra + 0.0004 cholesterol-ester-6,9,12,15,18-tetraco + 0.0025 cholesterol-ester-6,9,12,15-octa + 0.0004 cholesterol-ester-6,9-octa + 0.0059 cholesterol-ester-7,10,13,16,19-docosa + 0.0014 cholesterol-ester-7,10,13,16-docosa + 0.0004 cholesterol-ester-7-hexa + 0.0004 cholesterol-ester-7-octade + 0.0004 cholesterol-ester-7-tetrade + 0.0115 cholesterol-ester-8,11,14,17-eico + 0.0004 cholesterol-ester-8,11-eico + 0.0004 cholesterol-ester-9,12,15,18,21-tetra + 0.0004 cholesterol-ester-9,12,15,18-tetraco + 0.0004 cholesterol-ester-9-eicose + 0.0004 cholesterol-ester-9-heptade + 0.0004 cholesterol-ester-9-octa + 0.0004 cholesterol-ester-9-tetrade + 0.1083 cholesterol-ester-arach + 0.025 cholesterol-ester-cis-vac + 0.0215 cholesterol-ester-dihomo-gamma + 0.0004 cholesterol-ester-docosa + 0.0004 cholesterol-ester-eico + 0.0029 cholesterol-ester-gamma-lin + 0.0004 cholesterol-ester-heneico + 0.0004 cholesterol-ester-hepta + 0.0004 cholesterol-ester-hexacosa + 0.0004 cholesterol-ester-hexecose + 0.0004 cholesterol-ester-laur + 0.1915 cholesterol-ester-lin + 0.0084 cholesterol-ester-linolen + 0.0133 cholesterol-ester-myrist + 0.0004 cholesterol-ester-nanode + 0.1545 cholesterol-ester-ol + 0.222 cholesterol-ester-palm + 0.0219 cholesterol-ester-palmn + 0.0004 cholesterol-ester-penta + 0.1498 cholesterol-ester-stea + 0.0004 cholesterol-ester-tetraco + 0.0004 cholesterol-ester-trico + 0.0004 cholesterol-ester-tridec in the endoplasmic reticulum. cholesterol-ester pool formation and breakdown, no gene assigned.
- 0.19 1,2-diacylglycerol-LD-TAG pool + 0.0014 1-acyl-PE pool + 0.0024 1-radyl-2-acyl-sn-glycero-3-phosphocholine + 0.0006 2-lysolecithin pool + 0.005 cholesterol + 0.34 cholesterol-ester pool + 0.0008 O-1-alk-1-enyl-2-acyl-sn-glycero-3-phosphoethanolamine + 0.0092 PC-LD pool + 0.0034 PE-LD pool + 0.0016 PI pool + 0.0002 PS-LD pool + 0.0004 SM pool + 0.44 TAG-LD pool + 0.005 fatty acid pool => lipid droplet in the cytosol. MAR00031, encoded by PLIN3 or FITM1 or PLIN2 or PLIN1 or PLIN4 or BSCL2 or CIDEA or FITM2. Closed in the default model.
- lipid droplet => 0.19 1,2-diacylglycerol-LD-TAG pool + 0.0014 1-acyl-PE pool + 0.0024 1-radyl-2-acyl-sn-glycero-3-phosphocholine + 0.0006 2-lysolecithin pool + 0.005 cholesterol + 0.34 cholesterol-ester pool + 0.0008 O-1-alk-1-enyl-2-acyl-sn-glycero-3-phosphoethanolamine + 0.0092 PC-LD pool + 0.0034 PE-LD pool + 0.0016 PI pool + 0.0002 PS-LD pool + 0.0004 SM pool + 0.44 TAG-LD pool + 0.005 fatty acid pool in the cytosol. MAR00032, encoded by PRKACA or PRKACB or PRKACG or FABP4 or PPP1CA or PPP1CC or PPP1CB. Closed in the default model.
- fatty acid pool => 0.0004 (10Z)-heptadecenoic acid + 0.0004 (11Z,14Z)-eicosadienoic acid + 0.0004 (11Z,14Z,17Z)-eicosatrienoic acid + 0.0004 (13Z)-eicosenoic acid + 0.0004 (13Z)-octadecenoic acid + 0.0004 (13Z,16Z)-docosadienoic acid + 0.0038 (4Z,7Z,10Z,13Z,16Z)-DPA + 0.0004 (6Z,9Z)-octadecadienoic acid + 0.0004 (6Z,9Z,12Z,15Z,18Z)-TPA + 0.0004 (6Z,9Z,12Z,15Z,18Z,21Z)-THA + 0.0004 (7Z)-octadecenoic acid + 0.0004 (7Z)-tetradecenoic acid + 0.0004 (9E)-tetradecenoic acid + 0.0004 (9Z,12Z,15Z,18Z)-TTA + 0.0004 (9Z,12Z,15Z,18Z,21Z)-TPA + 0.0004 10,13,16,19-docosatetraenoic acid + 0.0004 10,13,16-docosatriynoic acid + 0.0004 12,15,18,21-tetracosatetraenoic acid + 0.0004 13,16,19-docosatrienoic acid + 0.0004 7-palmitoleic acid + 0.0004 8,11-eicosadienoic acid + 0.0004 9-eicosenoic acid + 0.0004 9-heptadecylenic acid + 0.0014 adrenic acid + 0.1083 arachidonate + 0.0004 behenic acid + 0.0004 cerotic acid + 0.0004 cis-cetoleic acid + 0.0004 cis-erucic acid + 0.0004 cis-gondoic acid + 0.025 cis-vaccenic acid + 0.0278 DHA + 0.0215 dihomo-gamma-linolenate + 0.0059 DPA + 0.0004 eicosanoate + 0.0004 elaidate + 0.0116 EPA + 0.0029 gamma-linolenate + 0.0004 henicosanoic acid + 0.0004 lauric acid + 0.0004 lignocerate + 0.1915 linoleate + 0.0084 linolenate + 0.0004 margaric acid + 0.0004 mead acid + 0.0133 myristic acid + 0.0004 nervonic acid + 0.0004 nonadecylic acid + 0.1545 oleate + 0.0115 omega-3-arachidonic acid + 0.222 palmitate + 0.0219 palmitolate + 0.0004 pentadecylic acid + 0.0004 physeteric acid + 0.1498 stearate + 0.0025 stearidonic acid + 0.0004 tricosanoic acid + 0.0004 tridecylic acid + 0.0004 ximenic acid in the cytosol. Fatty acid pool formation and breakdown, no gene assigned. Closed in the default model.